A KEGG organism pathway
Organism: Serratia rubidaea (Prokaryotes > Bacteria > Enterobacteria > Serratia) (part 2 of 3)
Genes are placed on KEGG's reference pathway by orthology. The organism may not use every step.

## Reaction sequence 15
(2) alpha-Isopropylmalate <=> (2R,3S)-3-Isopropylmalate. alpha-Isopropylmalate <=> 2-Isopropylmaleate + H2O (R03968, EC 4.2.1.33). Catalysed by 3-isopropylmalate/(R)-2-methylmalate dehydratase large subunit: AXX16_4405; 3-isopropylmalate/(R)-2-methylmalate dehydratase small subunit: AXX16_4406. Then: (2R,3S)-3-Isopropylmalate <=> 2-Isopropylmaleate + H2O (R04001, EC 4.2.1.33). Catalysed by 3-isopropylmalate/(R)-2-methylmalate dehydratase large subunit: AXX16_4405; 3-isopropylmalate/(R)-2-methylmalate dehydratase small subunit: AXX16_4406.
(3) (2R,3S)-3-Isopropylmalate => 4-Methyl-2-oxopentanoate. (2R,3S)-3-Isopropylmalate + NAD+ <=> (2S)-2-Isopropyl-3-oxosuccinate + NADH + H+ (R04426, EC 1.1.1.85). Catalysed by 3-isopropylmalate dehydrogenase: AXX16_4404. Then: 4-Methyl-2-oxopentanoate + CO2 <=> (2S)-2-Isopropyl-3-oxosuccinate (R01652). Non-enzymatic.

## Reaction sequence 16
(1) L-Tryptophan <=> 7-Chloro-L-tryptophan. L-Tryptophan + FADH2 + Cl- + Oxygen + H+ <=> 7-Chloro-L-tryptophan + FAD + 2 H2O (R09570, EC 1.14.19.9). Catalysed by tryptophan 7-halogenase: AXX16_2520.
(2) 7-Chloro-L-tryptophan <=> Monodechloroaminopyrrolnitrin. 7-Chloro-L-tryptophan + Oxygen <=> Monodechloroaminopyrrolnitrin + CO2 + 2 H2O (R11105). Catalysed by monodechloroaminopyrrolnitrin synthase: AXX16_2519.
(3) Monodechloroaminopyrrolnitrin <=> Aminopyrrolnitrin. Monodechloroaminopyrrolnitrin + FADH2 + Cl- + Oxygen + H+ <=> Aminopyrrolnitrin + FAD + 2 H2O (R11106, EC 1.14.19.-). Catalysed by tetracycline 7-halogenase / FADH2 O2-dependent halogenase: AXX16_2518.
(4) Aminopyrrolnitrin <=> Pyrrolnitrin. Aminopyrrolnitrin + 2 NADPH + 2 Oxygen + 2 H+ <=> Pyrrolnitrin + 2 NADP+ + 2 H2O (R11107, EC 1.14.13.-). Catalysed by aminopyrrolnitrin oxygenase: AXX16_2517.

## Reaction sequence 17
(1) D-Glucose 1-phosphate <=> dTDP-glucose. dTTP + D-Glucose 1-phosphate <=> Diphosphate + dTDP-glucose (R02328, EC 2.7.7.24). Catalysed by glucose-1-phosphate thymidylyltransferase: AXX16_3599.
(2) dTDP-glucose <=> dTDP-4-oxo-6-deoxy-D-glucose. dTDP-glucose <=> dTDP-4-oxo-6-deoxy-D-glucose + H2O (R06513, EC 4.2.1.46). Catalysed by dTDP-glucose 4,6-dehydratase: AXX16_3600.
(3) dTDP-4-oxo-6-deoxy-D-glucose <=> dTDP-4-dehydro-beta-L-rhamnose (R06514, EC 5.1.3.13). Catalysed by dTDP-4-dehydrorhamnose 3,5-epimerase: AXX16_3598.
(4) dTDP-4-dehydro-beta-L-rhamnose <=> dTDP-L-rhamnose. dTDP-L-rhamnose + NADP+ <=> dTDP-4-dehydro-beta-L-rhamnose + NADPH + H+ (R02777, EC 1.1.1.133). Catalysed by dTDP-4-dehydrorhamnose reductase: AXX16_3597.

## Reaction sequence 18
(1) L-Lysine <=> N6-Hydroxy-L-lysine. L-Lysine + Oxygen + NADPH + H+ <=> N6-Hydroxy-L-lysine + NADP+ + H2O (R00448, EC 1.14.13.59). Catalysed by lysine N6-hydroxylase: AXX16_4217.
(2) N6-Hydroxy-L-lysine <=> N6-Acetyl-N6-hydroxy-L-lysine. Acetyl-CoA + N6-Hydroxy-L-lysine <=> CoA + N6-Acetyl-N6-hydroxy-L-lysine (R03168, EC 2.3.1.102). Catalysed by acetyl CoA:N6-hydroxylysine acetyl transferase: AXX16_4215.
(3) N6-Acetyl-N6-hydroxy-L-lysine + Citrate <=> N2-Citryl-N6-acetyl-N6-hydroxy-L-lysine. Citrate + N6-Acetyl-N6-hydroxy-L-lysine + ATP <=> N2-Citryl-N6-acetyl-N6-hydroxy-L-lysine + AMP + Diphosphate (R10090, EC 6.3.2.38). Catalysed by N2-citryl-N6-acetyl-N6-hydroxylysine synthase: AXX16_4214.
(4) N2-Citryl-N6-acetyl-N6-hydroxy-L-lysine <=> Aerobactin. N2-Citryl-N6-acetyl-N6-hydroxy-L-lysine + N6-Acetyl-N6-hydroxy-L-lysine + ATP <=> Aerobactin + AMP + Diphosphate (R10091, EC 6.3.2.39). Catalysed by aerobactin synthase: AXX16_4216.

## Reaction sequence 19
(1) Chorismate <=> Prephenate (R01715, EC 5.4.99.5). Catalysed by chorismate mutase: AXX16_3229; chorismate mutase / prephenate dehydratase: AXX16_4259; chorismate mutase / prephenate dehydrogenase: AXX16_4260.
(2) Prephenate <=> Phenylpyruvate. Prephenate <=> Phenylpyruvate + H2O + CO2 (R01373, EC 4.2.1.51, 4.2.1.91). Catalysed by cyclohexadienyl dehydratase: AXX16_0958; chorismate mutase / prephenate dehydratase: AXX16_4259.
(3) Phenylpyruvate <=> L-Phenylalanine. L-Phenylalanine + 2-Oxoglutarate <=> Phenylpyruvate + L-Glutamate (R00694, EC 2.6.1.1, 2.6.1.57, 2.6.1.9). Catalysed by aspartate aminotransferase: AXX16_1195; aspartate aminotransferase: AXX16_3462; histidinol-phosphate aminotransferase: AXX16_2951, AXX16_3576; aromatic-amino-acid transaminase: AXX16_0960.

## Reaction sequence 20
(1) L-Serine <=> O-Acetyl-L-serine. L-Serine + Acetyl-CoA <=> O-Acetyl-L-serine + CoA (R00586, EC 2.3.1.30). Catalysed by serine O-acetyltransferase: AXX16_0652.
(2) O-Acetyl-L-serine + Hydrogen sulfide <=> L-Cysteine. O-Acetyl-L-serine + Hydrogen sulfide <=> L-Cysteine + Acetate (R00897, EC 2.5.1.47). Catalysed by cysteine synthase: AXX16_1842.

## Reaction sequence 21 (genes listed for only part of it)
(1) Dimethylallyl diphosphate + Isopentenyl diphosphate <=> Geranyl diphosphate. Dimethylallyl diphosphate + Isopentenyl diphosphate <=> Diphosphate + Geranyl diphosphate (R01658, EC 2.5.1.1). Catalysed by farnesyl diphosphate synthase: AXX16_4108.
(2) Geranyl diphosphate + Isopentenyl diphosphate <=> trans,trans-Farnesyl diphosphate. Geranyl diphosphate + Isopentenyl diphosphate <=> Diphosphate + trans,trans-Farnesyl diphosphate (R02003, EC 2.5.1.10). Catalysed by farnesyl diphosphate synthase: AXX16_4108.
(3) trans,trans-Farnesyl diphosphate + Isopentenyl diphosphate <=> Geranylgeranyl diphosphate. Reaction R02061. No gene is listed for this step.

## Reaction sequence 22 (genes listed for only part of it)
(1) L-Aspartate <=> 4-Phospho-L-aspartate. Reaction R00480 (AXX16_0927, AXX16_4480, AXX16_0680), as in step 1 of reaction sequence 13.
(2) 4-Phospho-L-aspartate <=> L-Aspartate 4-semialdehyde. Reaction R02291 (AXX16_0769), as in step 2 of reaction sequence 13.
(3) L-Aspartate 4-semialdehyde <=> (2S,4S)-4-Hydroxy-2,3,4,5-tetrahydrodipicolinate. L-Aspartate 4-semialdehyde + Pyruvate <=> (2S,4S)-4-Hydroxy-2,3,4,5-tetrahydrodipicolinate + H2O (R10147, EC 4.3.3.7). Catalysed by 4-hydroxy-tetrahydrodipicolinate synthase: AXX16_1784, AXX16_3054, AXX16_3817.
(4) (2S,4S)-4-Hydroxy-2,3,4,5-tetrahydrodipicolinate <=> 2,3,4,5-Tetrahydrodipicolinate. 2,3,4,5-Tetrahydrodipicolinate + NAD+ + H2O <=> (2S,4S)-4-Hydroxy-2,3,4,5-tetrahydrodipicolinate + NADH + H+ (R04198, EC 1.17.1.8). Catalysed by 4-hydroxy-tetrahydrodipicolinate reductase: AXX16_4457. Alternatively: 2,3,4,5-Tetrahydrodipicolinate + NADP+ + H2O <=> (2S,4S)-4-Hydroxy-2,3,4,5-tetrahydrodipicolinate + NADPH + H+ (R04199, EC 1.17.1.8). Catalysed by 4-hydroxy-tetrahydrodipicolinate reductase: AXX16_4457.
(5) 2,3,4,5-Tetrahydrodipicolinate <=> LL-2,6-Diaminoheptanedioate. Reaction R07613. No gene is listed for this step.
(6) LL-2,6-Diaminoheptanedioate <=> meso-2,6-Diaminoheptanedioate (R02735, EC 5.1.1.7). Catalysed by diaminopimelate epimerase: AXX16_0374.
(7) meso-2,6-Diaminoheptanedioate <=> L-Lysine. meso-2,6-Diaminoheptanedioate <=> L-Lysine + CO2 (R00451, EC 4.1.1.20). Catalysed by diaminopimelate decarboxylase: AXX16_1496.

## Reaction sequence 23 (genes listed for only part of it)
(1) Ammonia <=> L-Glutamine. ATP + L-Glutamate + Ammonia <=> ADP + Orthophosphate + L-Glutamine (R00253, EC 6.3.1.2). Catalysed by glutamine synthetase: AXX16_0592.
(2) L-Glutamine <=> Carbamoyl phosphate. 2 ATP + L-Glutamine + HCO3- + H2O <=> 2 ADP + Orthophosphate + L-Glutamate + Carbamoyl phosphate (R00575, EC 6.3.5.5). Catalysed by carbamoyl-phosphate synthase large subunit: AXX16_4455; carbamoyl-phosphate synthase small subunit: AXX16_4456.
(3) Carbamoyl phosphate <=> L-Citrulline. Carbamoyl phosphate + L-Ornithine <=> Orthophosphate + L-Citrulline (R01398, EC 2.1.3.3). Catalysed by ornithine carbamoyltransferase: AXX16_0085.
(4) L-Citrulline <=> N-(L-Arginino)succinate. ATP + L-Citrulline + L-Aspartate <=> AMP + Diphosphate + N-(L-Arginino)succinate (R01954, EC 6.3.4.5). Catalysed by argininosuccinate synthase: AXX16_0686.
(5) N-(L-Arginino)succinate <=> L-Arginine. N-(L-Arginino)succinate <=> Fumarate + L-Arginine (R01086, EC 4.3.2.1). Catalysed by argininosuccinate lyase: AXX16_0687.
(6) L-Arginine <=> CO2 + Ammonia. Reaction R13308. No gene is listed for this step.

## Further reactions
- 3-Oxo-OPC8-CoA <=> OPC6-CoA. OPC6-CoA + Acetyl-CoA <=> CoA + 3-Oxo-OPC8-CoA (R07891, EC 2.3.1.16). Catalysed by acetyl-CoA acyltransferase: AXX16_0290, AXX16_1905.
- 3-Oxo-OPC6-CoA <=> OPC4-CoA. OPC4-CoA + Acetyl-CoA <=> CoA + 3-Oxo-OPC6-CoA (R07895, EC 2.3.1.16). Catalysed by acetyl-CoA acyltransferase: AXX16_0290, AXX16_1905.
- 3-Oxo-OPC4-CoA <=> (+)-7-Isojasmonic acid CoA. (+)-7-Isojasmonic acid CoA + Acetyl-CoA <=> CoA + 3-Oxo-OPC4-CoA (R07899, EC 2.3.1.16). Catalysed by acetyl-CoA acyltransferase: AXX16_0290, AXX16_1905.
- Acetyl-CoA <=> Acetoacetyl-CoA. 2 Acetyl-CoA <=> CoA + Acetoacetyl-CoA (R00238, EC 2.3.1.16). Catalysed by acetyl-CoA acyltransferase: AXX16_0290, AXX16_1905.
- trans-Anhydromevalonate 5-phosphate <=> Isopentenyl phosphate. trans-Anhydromevalonate 5-phosphate <=> Isopentenyl phosphate + CO2 (R12895, EC 4.1.1.126). Catalysed by flavin prenyltransferase: AXX16_1949.
- 2-Phosphoglycolate <=> Glycolate. 2-Phosphoglycolate + H2O <=> Glycolate + Orthophosphate (R01334, EC 3.1.3.18). Catalysed by phosphoglycolate phosphatase: AXX16_0813.
- Hydrogen peroxide <=> Oxygen. 2 Hydrogen peroxide <=> Oxygen + 2 H2O (R00009, EC 1.11.1.6). Catalysed by catalase: AXX16_2003.
- Glycine <=> L-Serine. 5,10-Methylenetetrahydrofolate + Glycine + H2O <=> Tetrahydrofolate + L-Serine (R00945, EC 2.1.2.1). Catalysed by glycine hydroxymethyltransferase: AXX16_1676, AXX16_2041.
- Hydroxypyruvate <=> D-Glycerate. D-Glycerate + NAD+ <=> Hydroxypyruvate + NADH + H+ (R01388, EC 1.1.1.81). Catalysed by glyoxylate/hydroxypyruvate/2-ketogluconate reductase: AXX16_0509; glyoxylate/hydroxypyruvate reductase: AXX16_2569.
- Hydroxypyruvate <=> D-Glycerate. D-Glycerate + NADP+ <=> Hydroxypyruvate + NADPH + H+ (R01392, EC 1.1.1.79, 1.1.1.81). Catalysed by glyoxylate/hydroxypyruvate/2-ketogluconate reductase: AXX16_0509; glyoxylate/hydroxypyruvate reductase: AXX16_2569.
- Glycine <=> Ammonia. Glycine + Tetrahydrofolate + NAD+ <=> 5,10-Methylenetetrahydrofolate + Ammonia + CO2 + NADH + H+ (R01221, EC 1.4.1.27). Catalysed by glycine cleavage system P protein (glycine dehydrogenase): AXX16_1434; dihydrolipoyl dehydrogenase: AXX16_1340; glycine cleavage system T protein (aminomethyltransferase): AXX16_1432; glycine cleavage system H protein: AXX16_1433.
- D-Fructose 6-phosphate <=> D-Mannose 6-phosphate. D-Mannose 6-phosphate <=> D-Fructose 6-phosphate (R00772, EC 5.3.1.8). Catalysed by mannose-6-phosphate isomerase: AXX16_2755.
- Tetracycline <=> Chlortetracycline. Tetracycline + FADH2 + Cl- + Oxygen + H+ <=> Chlortetracycline + FAD + 2 H2O (R11478, EC 1.14.19.49). Catalysed by tetracycline 7-halogenase / FADH2 O2-dependent halogenase: AXX16_2518.
- Anthraniloyl-CoA <=> 2-Methylquinolin-4-ol. Anthraniloyl-CoA + 2 Malonyl-CoA <=> 2-Methylquinolin-4-ol + 3 CO2 + 3 CoA (R12049, EC 2.3.1.-). Catalysed by acyl carrier protein: AXX16_1473, AXX16_2787, AXX16_2919, AXX16_3314, AXX16_4244, AXX16_4245.
- Indoleglycerol phosphate <=> Indole. Indoleglycerol phosphate <=> Indole + D-Glyceraldehyde 3-phosphate (R02340, EC 4.2.1.20). Catalysed by tryptophan synthase alpha chain: AXX16_2702; tryptophan synthase beta chain: AXX16_2703.
- L-Methionine <=> S-Adenosyl-L-methionine. Orthophosphate + Diphosphate + S-Adenosyl-L-methionine <=> ATP + L-Methionine + H2O (R00177, EC 2.5.1.6). Catalysed by S-adenosylmethionine synthetase: AXX16_1390.
- L-4-Hydroxyphenylglycine + L-Arginine + L-Serine <=> Nocardicin G. 5 ATP + 3 L-4-Hydroxyphenylglycine + L-Arginine + L-Serine + H2O <=> 5 AMP + 5 Diphosphate + Nocardicin G + L-4-Hydroxyphenylglycyl-L-arginine (R10880). Catalysed by MbtH protein: AXX16_1857, AXX16_3118.
- Prephenate <=> L-Arogenate. Oxaloacetate + L-Arogenate <=> L-Aspartate + Prephenate (R01731, EC 2.6.1.57). Catalysed by aromatic-amino-acid transaminase: AXX16_0960.
- L-Arogenate <=> L-Phenylalanine. L-Arogenate <=> L-Phenylalanine + H2O + CO2 (R00691, EC 4.2.1.51, 4.2.1.91). Catalysed by cyclohexadienyl dehydratase: AXX16_0958; chorismate mutase / prephenate dehydratase: AXX16_4259.
- L-Lysine <=> Cadaverine. L-Lysine <=> Cadaverine + CO2 (R00462, EC 4.1.1.18). Catalysed by lysine decarboxylase: AXX16_1568.
- L-Glutamate + L-Cysteine => gamma-L-Glutamyl-L-cysteine. ATP + L-Glutamate + L-Cysteine <=> ADP + Orthophosphate + gamma-L-Glutamyl-L-cysteine (R00894, EC 6.3.2.2). Catalysed by glutamate---cysteine ligase: AXX16_4295.
- trans,trans-Farnesyl diphosphate <=> di-trans,poly-cis-Undecaprenyl diphosphate. trans,trans-Farnesyl diphosphate + 8 Isopentenyl diphosphate <=> di-trans,poly-cis-Undecaprenyl diphosphate + 8 Diphosphate (R06447, EC 2.5.1.31). Catalysed by undecaprenyl diphosphate synthase: AXX16_1551.
- trans,trans-Farnesyl diphosphate <=> all-trans-Octaprenyl diphosphate. trans,trans-Farnesyl diphosphate + 5 Isopentenyl diphosphate <=> all-trans-Octaprenyl diphosphate + 5 Diphosphate (R09248, EC 2.5.1.90). Catalysed by octaprenyl-diphosphate synthase: AXX16_0150.
- Acyl-carrier protein + Malonyl-CoA <=> Malonyl-[acyl-carrier protein]. Malonyl-CoA + Acyl-carrier protein <=> CoA + Malonyl-[acyl-carrier protein] (R01626, EC 2.3.1.39). Catalysed by [acyl-carrier-protein] S-malonyltransferase: AXX16_2907, AXX16_3316.
- Acetyl-CoA <=> Malonyl-CoA. ATP + Acetyl-CoA + HCO3- <=> ADP + Orthophosphate + Malonyl-CoA (R00742, EC 6.4.1.2). Catalysed by acetyl-CoA carboxylase, biotin carboxylase subunit: AXX16_0999; acetyl-CoA carboxylase carboxyl transferase subunit alpha: AXX16_1562; acetyl-CoA carboxylase carboxyl transferase subunit beta: AXX16_1943; acetyl-CoA carboxylase biotin carboxyl carrier protein: AXX16_1000.
- Acetaldehyde <=> Acetate. Acetaldehyde + NAD+ + H2O <=> Acetate + NADH + H+ (R00710, EC 1.2.1.3). Catalysed by alcohol / (R,R)-butanediol / aldehyde dehydrogenase: AXX16_3425.
- Acetate <=> Acetyl-CoA. ATP + Acetate + CoA <=> AMP + Diphosphate + Acetyl-CoA (R00235, EC 6.2.1.1). Catalysed by acetyl-CoA synthetase: AXX16_0241.
- Propanoyl-CoA + Acetyl-CoA <=> 2-Methylacetoacetyl-CoA. Propanoyl-CoA + Acetyl-CoA <=> CoA + 2-Methylacetoacetyl-CoA (R00927, EC 2.3.1.16). Catalysed by acetyl-CoA acyltransferase: AXX16_0290, AXX16_1905.
- cis-beta-D-Glucosyl-2-hydroxycinnamate <=> cis-2-Hydroxycinnamate. cis-beta-D-Glucosyl-2-hydroxycinnamate + H2O <=> cis-2-Hydroxycinnamate + D-Glucose (R04998, EC 3.2.1.21). Catalysed by beta-glucosidase: AXX16_3803.
- Acetaldehyde <=> Acetate. Acetaldehyde + NADP+ + H2O <=> Acetate + NADPH + H+ (R00711, EC 1.2.1.-). Catalysed by aldehyde dehydrogenase: AXX16_1281, AXX16_3340.
- Malonyl-CoA <=> Dodecanoyl-[acyl-carrier protein]. Malonyl-CoA + Acetyl-CoA <=> Dodecanoyl-[acyl-carrier protein] (R11671). Catalysed by 3-oxoacyl-[acyl-carrier protein] reductase: AXX16_1247, AXX16_1474, AXX16_2812, AXX16_2921, AXX16_2977, AXX16_3315, AXX16_4233, AXX16_4541; [acyl-carrier-protein] S-malonyltransferase: AXX16_2907, AXX16_3316.
- L-Aspartate <=> Oxaloacetate. L-Aspartate + 2-Oxoglutarate <=> Oxaloacetate + L-Glutamate (R00355, EC 2.6.1.1). Catalysed by aspartate aminotransferase: AXX16_1195; aspartate aminotransferase: AXX16_3462.
- Oxaloacetate <=> Phosphoenolpyruvate. ATP + Oxaloacetate <=> ADP + Phosphoenolpyruvate + CO2 (R00341, EC 4.1.1.49). Catalysed by phosphoenolpyruvate carboxykinase (ATP): AXX16_0794, AXX16_3204.
- Phosphoenolpyruvate + Glycerone <=> Pyruvate + Glycerone phosphate (R01012, EC 2.7.1.121). Catalysed by phosphoenolpyruvate---glycerone phosphotransferase subunit DhaK: AXX16_1141, AXX16_1814.
- Pyruvate <=> Phosphoenolpyruvate. ATP + Pyruvate + H2O <=> AMP + Phosphoenolpyruvate + Orthophosphate (R00199, EC 2.7.9.2). Catalysed by pyruvate, water dikinase: AXX16_3104.
- Pyruvate <=> Phosphoenolpyruvate. ATP + Pyruvate <=> ADP + Phosphoenolpyruvate (R00200, EC 2.7.1.40). Catalysed by pyruvate kinase: AXX16_2613, AXX16_3092.
- Pyruvate <=> Acetyl-CoA. Pyruvate + CoA + NAD+ <=> Acetyl-CoA + CO2 + NADH + H+ (R00209, EC 1.2.1.104). Catalysed by pyruvate dehydrogenase E1 component: AXX16_1338; dihydrolipoyl dehydrogenase: AXX16_1340; pyruvate dehydrogenase E2 component (dihydrolipoyllysine-residue acetyltransferase): AXX16_1339.
- Pyruvate <=> Acetyl-CoA. 2 Reduced ferredoxin + Acetyl-CoA + CO2 + 2 H+ <=> 2 Oxidized ferredoxin + Pyruvate + CoA (R01196, EC 1.2.7.1). Catalysed by pyruvate-ferredoxin/flavodoxin oxidoreductase: AXX16_2995.
- 4-Coumarate <=> 4-Hydroxystyrene. 4-Coumarate <=> 4-Hydroxystyrene + CO2 (R02952, EC 4.1.1.102). Catalysed by flavin prenyltransferase: AXX16_1949.
- Sinapyl alcohol <=> Syringyl lignin (R03919, EC 1.11.1.21). Catalysed by catalase-peroxidase: AXX16_3124.
- L-Tyrosine <=> 3-(4-Hydroxyphenyl)pyruvate. L-Tyrosine + 2-Oxoglutarate <=> 3-(4-Hydroxyphenyl)pyruvate + L-Glutamate (R00734, EC 2.6.1.1, 2.6.1.57, 2.6.1.9). Catalysed by aspartate aminotransferase: AXX16_1195; aspartate aminotransferase: AXX16_3462; histidinol-phosphate aminotransferase: AXX16_2951, AXX16_3576; aromatic-amino-acid transaminase: AXX16_0960.
- Coniferyl alcohol <=> Guaiacyl lignin (R02596, EC 1.11.1.21). Catalysed by catalase-peroxidase: AXX16_3124.
- 4-Coumaryl alcohol <=> p-Hydroxyphenyl lignin (R04007, EC 1.11.1.21). Catalysed by catalase-peroxidase: AXX16_3124.
- Dimethylallyl diphosphate <=> tRNA containing 6-isopentenyladenosine. Dimethylallyl diphosphate + tRNA adenine <=> Diphosphate + tRNA containing 6-isopentenyladenosine (R01122, EC 2.5.1.75). Catalysed by tRNA dimethylallyltransferase: AXX16_0196.
- Dimethylallyl diphosphate <=> 1-Hydroxy-2-methyl-2-butenyl 4-diphosphate. Dimethylallyl diphosphate + 2 Oxidized ferredoxin + H2O <=> 1-Hydroxy-2-methyl-2-butenyl 4-diphosphate + 2 Reduced ferredoxin + 2 H+ (R08210, EC 1.17.7.4). Catalysed by 4-hydroxy-3-methylbut-2-en-1-yl diphosphate reductase: AXX16_4461.
- Menaquinone <=> Menaquinol. Menaquinone + H+ + NADH <=> Menaquinol + NAD+ (R02964, EC 1.6.5.2). Catalysed by NAD(P)H dehydrogenase (quinone): AXX16_1187, AXX16_3017.
- Isochorismate <=> (2S,3S)-2,3-Dihydro-2,3-dihydroxybenzoate. Isochorismate + H2O <=> (2S,3S)-2,3-Dihydro-2,3-dihydroxybenzoate + Pyruvate (R03037, EC 3.3.2.1). Catalysed by bifunctional isochorismate lyase / aryl carrier protein: AXX16_1866.
- (2S,3S)-2,3-Dihydro-2,3-dihydroxybenzoate <=> 2,3-Dihydroxybenzoate. (2S,3S)-2,3-Dihydro-2,3-dihydroxybenzoate + NAD+ <=> 2,3-Dihydroxybenzoate + NADH + H+ (R01505, EC 1.3.1.28). Catalysed by 2,3-dihydro-2,3-dihydroxybenzoate dehydrogenase: AXX16_1867.
- 2,3-Dihydroxybenzoate <=> Enterochelin. 6 ATP + 3 2,3-Dihydroxybenzoate + 3 L-Serine <=> Enterochelin + 6 AMP + 6 Diphosphate (R07644, EC 6.3.2.14). Catalysed by bifunctional isochorismate lyase / aryl carrier protein: AXX16_1866; enterobactin synthetase component D / holo-[acyl-carrier protein] synthase: AXX16_2152; 2,3-dihydroxybenzoate---[aryl-carrier protein] ligase: AXX16_1865; L-serine---[L-seryl-carrier protein] ligase: AXX16_1858.
- Phylloquinol <=> Phylloquinone. Phylloquinone + NADH + H+ <=> Phylloquinol + NAD+ (R03816, EC 1.6.5.2). Catalysed by NAD(P)H dehydrogenase (quinone): AXX16_1187, AXX16_3017.
- (S)-2-Acetolactate <=> (R)-Acetoin. (S)-2-Acetolactate <=> (R)-Acetoin + CO2 (R02948, EC 4.1.1.5). Catalysed by acetolactate decarboxylase: AXX16_1853.
- Diacetyl <=> (S)-Acetoin. Diacetyl + NADH + H+ <=> (S)-Acetoin + NAD+ (R09078, EC 1.1.1.304). Catalysed by meso-butanediol dehydrogenase / (S,S)-butanediol dehydrogenase / diacetyl reductase: AXX16_3242.
- L-Valine <=> 3-Methyl-2-oxobutanoic acid. L-Valine + Pyruvate <=> 3-Methyl-2-oxobutanoic acid + L-Alanine (R01215, EC 2.6.1.66). Catalysed by valine--pyruvate aminotransferase: AXX16_0510; alanine-synthesizing transaminase: AXX16_1975.
- L-Histidine <=> Histamine. L-Histidine <=> Histamine + CO2 (R01167, EC 4.1.1.22). Catalysed by histidine decarboxylase: AXX16_0320.
- 2-Oxoglutarate <=> Succinyl-CoA. 2-Oxoglutarate + CoA + NAD+ <=> Succinyl-CoA + CO2 + NADH + H+ (R08549, EC 1.2.1.105). Catalysed by 2-oxoglutarate dehydrogenase E1 component: AXX16_3909; dihydrolipoyl dehydrogenase: AXX16_1340; 2-oxoglutarate dehydrogenase E2 component (dihydrolipoamide succinyltransferase): AXX16_3908.
- L-Glutamate <=> 2-Oxoglutarate. 2 L-Glutamate + NADP+ <=> L-Glutamine + 2-Oxoglutarate + NADPH + H+ (R00114, EC 1.4.1.13). Catalysed by glutamate synthase (NADPH) large chain: AXX16_1066; glutamate synthase (NADPH) small chain: AXX16_1065.
- L-Glutamate <=> L-Glutamyl 5-phosphate. ATP + L-Glutamate <=> ADP + L-Glutamyl 5-phosphate (R00239, EC 2.7.2.11). Catalysed by glutamate 5-kinase: AXX16_4186.
- L-Glutamate <=> N-Acetyl-L-glutamate. Acetyl-CoA + L-Glutamate <=> CoA + N-Acetyl-L-glutamate (R00259, EC 2.3.1.1). Catalysed by amino-acid N-acetyltransferase: AXX16_1523.
- N-Acetyl-L-glutamate <=> N-Acetyl-L-glutamate 5-phosphate. ATP + N-Acetyl-L-glutamate <=> ADP + N-Acetyl-L-glutamate 5-phosphate (R02649, EC 2.7.2.8). Catalysed by acetylglutamate kinase: AXX16_0685.
- L-Glutamate + L-Aspartate 4-semialdehyde <=> 2-Oxoglutarate + L-2,4-Diaminobutanoate (R06977, EC 2.6.1.76). Catalysed by diaminobutyrate-2-oxoglutarate transaminase: AXX16_2855, AXX16_2930.
- Links L-2,4-Diaminobutanoate and 1,3-Diaminopropane. L-2,4-Diaminobutanoate <=> 1,3-Diaminopropane + CO2 (R07650, EC 4.1.1.86). Catalysed by L-2,4-diaminobutyrate decarboxylase: AXX16_2856.
- Uroporphyrinogen I <=> Coproporphyrinogen I. Uroporphyrinogen I <=> Coproporphyrinogen I + 4 CO2 (R04972, EC 4.1.1.37). Catalysed by uroporphyrinogen decarboxylase: AXX16_0253.
- Heme <=> Heme O. Heme + H2O + trans,trans-Farnesyl diphosphate <=> Heme O + Diphosphate (R07411, EC 2.5.1.141). Catalysed by heme o synthase: AXX16_4101.
- 3-Phospho-D-glycerate <=> 3-Phospho-D-glyceroyl phosphate. ATP + 3-Phospho-D-glycerate <=> ADP + 3-Phospho-D-glyceroyl phosphate (R01512, EC 2.7.2.3). Catalysed by phosphoglycerate kinase: AXX16_1417.
- 3-Phospho-D-glycerate <=> 3-Phosphonooxypyruvate. 3-Phospho-D-glycerate + NAD+ <=> 3-Phosphonooxypyruvate + NADH + H+ (R01513, EC 1.1.1.95). Catalysed by D-3-phosphoglycerate dehydrogenase / 2-oxoglutarate reductase: AXX16_1425, AXX16_3566.
- L-Serine <=> Pyruvate. L-Serine <=> Pyruvate + Ammonia (R00220, EC 4.3.1.17, 4.3.1.19). Catalysed by L-serine dehydratase: AXX16_2046, AXX16_2421, AXX16_3553; threonine dehydratase: AXX16_0517, AXX16_0714, AXX16_2862.
- L-Serine <=> O-Phospho-L-serine. O-Phospho-L-serine + H2O <=> L-Serine + Orthophosphate (R00582, EC 3.1.3.3). Catalysed by phosphoserine phosphatase: AXX16_4496.
- O-Phospho-L-serine <=> 3-Phosphonooxypyruvate. O-Phospho-L-serine + 2-Oxoglutarate <=> 3-Phosphonooxypyruvate + L-Glutamate (R04173, EC 2.6.1.52). Catalysed by phosphoserine aminotransferase: AXX16_3485.
- L-Serine <=> L-Cysteine. L-Serine + Hydrogen sulfide <=> L-Cysteine + H2O (R00891, EC 4.2.1.22). Catalysed by cystathionine beta-synthase: AXX16_3555.
- L-Serine <=> L-Cystathionine. L-Serine + L-Homocysteine <=> L-Cystathionine + H2O (R01290, EC 4.2.1.22). Catalysed by cystathionine beta-synthase: AXX16_3555.
- L-Cystathionine <=> L-Cysteine. L-Cystathionine + H2O <=> L-Cysteine + Ammonia + 2-Oxobutanoate (R01001, EC 4.4.1.1). Catalysed by cystathionine gamma-lyase: AXX16_3556.
- L-Cystathionine <=> L-Homocysteine. L-Cystathionine + H2O <=> L-Homocysteine + Ammonia + Pyruvate (R01286, EC 4.4.1.13). Catalysed by cysteine-S-conjugate beta-lyase: AXX16_1167; cysteine-S-conjugate beta-lyase: AXX16_2583, AXX16_2750.
- L-Homocysteine <=> L-Methionine. 5-Methyltetrahydrofolate + L-Homocysteine <=> Tetrahydrofolate + L-Methionine (R00946, EC 2.1.1.13). Catalysed by 5-methyltetrahydrofolate--homocysteine methyltransferase: AXX16_0923.
- 2-(2'-Methylthio)ethylmalic acid <=> 3-(2'-Methylthio)ethylmalic acid (R08620, EC 4.2.1.170). Catalysed by 3-isopropylmalate/(R)-2-methylmalate dehydratase large subunit: AXX16_4405.
- 2-Oxo-5-methylthiopentanoic acid <=> Homomethionine. 2-Oxo-5-methylthiopentanoic acid + L-Amino acid <=> Homomethionine + 2-Oxo acid (R08622, EC 2.6.1.-). Catalysed by branched-chain amino acid aminotransferase: AXX16_0712.
- L-Homocysteine <=> L-Methionine. 5-Methyltetrahydropteroyltri-L-glutamate + L-Homocysteine <=> Tetrahydropteroyltri-L-glutamate + L-Methionine (R04405, EC 2.1.1.14). Catalysed by 5-methyltetrahydropteroyltriglutamate--homocysteine methyltransferase: AXX16_0308, AXX16_3694.
- L-Homocysteine <=> L-Methionine. S-Methyl-L-methionine + L-Homocysteine <=> 2 L-Methionine (R11063, EC 2.1.1.10). Catalysed by homocysteine S-methyltransferase: AXX16_1820.
- D-Glycerate <=> 2-Phospho-D-glycerate. D-Glycerate + ATP <=> 2-Phospho-D-glycerate + ADP (R08572, EC 2.7.1.165). Catalysed by glycerate 2-kinase: AXX16_4036, AXX16_4352.
- 2-Phospho-D-glycerate <=> Phosphoenolpyruvate. 2-Phospho-D-glycerate <=> Phosphoenolpyruvate + H2O (R00658, EC 4.2.1.11). Catalysed by enolase 1/2/3: AXX16_4346.
- 2-Phospho-D-glycerate <=> 3-Phospho-D-glycerate (R01518, EC 5.4.2.11, 5.4.2.12). Catalysed by 2,3-bisphosphoglycerate-dependent phosphoglycerate mutase: AXX16_3876; 2,3-bisphosphoglycerate-independent phosphoglycerate mutase: AXX16_0647; 2,3-bisphosphoglycerate-dependent phosphoglycerate mutase: AXX16_0431, AXX16_4485.
- Ammonia <=> Carbamoyl phosphate. ATP + Ammonia + HCO3- <=> ADP + Carbamoyl phosphate + H2O (R00150, EC 2.7.2.2). Catalysed by carbamate kinase: AXX16_4431.
- Ammonia <=> L-Glutamine. L-Glutamine + H2O <=> L-Glutamate + Ammonia (R00256, EC 3.5.1.2, 6.3.5.5). Catalysed by glutaminase: AXX16_1294; carbamoyl-phosphate synthase large subunit: AXX16_4455; carbamoyl-phosphate synthase small subunit: AXX16_4456.
- L-Proline <=> (S)-1-Pyrroline-5-carboxylate. L-Proline + NAD+ <=> (S)-1-Pyrroline-5-carboxylate + NADH + H+ (R01248, EC 1.5.1.2). Catalysed by pyrroline-5-carboxylate reductase: AXX16_1317.
- L-Proline <=> (S)-1-Pyrroline-5-carboxylate. L-Proline + NADP+ <=> (S)-1-Pyrroline-5-carboxylate + NADPH + H+ (R01251, EC 1.5.1.2). Catalysed by pyrroline-5-carboxylate reductase: AXX16_1317.
- L-Proline <=> (S)-1-Pyrroline-5-carboxylate. L-Proline + Quinone <=> (S)-1-Pyrroline-5-carboxylate + Hydroquinone (R01253, EC 1.5.5.2). Catalysed by RHH-type transcriptional regulator, proline utilization regulon repressor / proline dehydrogenase / delta 1-pyrroline-5-carboxylate dehydrogenase: AXX16_2353.
- ATP + Glycerol <=> ADP + sn-Glycerol 3-phosphate (R00847, EC 2.7.1.30). Catalysed by glycerol kinase: AXX16_0667.
- Phosphatidate <=> CDP-diacylglycerol. CDP-diacylglycerol + H2O <=> CMP + Phosphatidate (R01797, EC 3.6.1.26). Catalysed by CDP-diacylglycerol pyrophosphatase: AXX16_0721.
- CDP-diacylglycerol <=> Phosphatidylserine. CDP-diacylglycerol + L-Serine <=> CMP + Phosphatidylserine (R01800, EC 2.7.8.8). Catalysed by CDP-diacylglycerol---serine O-phosphatidyltransferase: AXX16_1592.
- Phosphatidylserine <=> Phosphatidylethanolamine. Phosphatidylserine <=> Phosphatidylethanolamine + CO2 (R02055, EC 4.1.1.65). Catalysed by phosphatidylserine decarboxylase: AXX16_0206.
- Phosphatidate <=> CDP-diacylglycerol. CTP + Phosphatidate <=> Diphosphate + CDP-diacylglycerol (R01799, EC 2.7.7.41). Catalysed by phosphatidate cytidylyltransferase: AXX16_1552.
- Phosphatidate <=> 1-Acyl-sn-glycerol 3-phosphate. Phosphatidate + CoA <=> 1-Acyl-sn-glycerol 3-phosphate + Acyl-CoA (R02241, EC 2.3.1.51). Catalysed by 1-acyl-sn-glycerol-3-phosphate acyltransferase: AXX16_1154.
- 1,2-Diacyl-sn-glycerol <=> Phosphatidate. ATP + 1,2-Diacyl-sn-glycerol <=> ADP + Phosphatidate (R02240, EC 2.7.1.107). Catalysed by diacylglycerol kinase (ATP): AXX16_0945.
- Phosphatidylcholine <=> (9Z,12Z,15Z)-Octadecatrienoic acid. Phosphatidylcholine + H2O <=> 1-Acyl-sn-glycero-3-phosphocholine + (9Z,12Z,15Z)-Octadecatrienoic acid (R07859, EC 3.1.1.4). Catalysed by phospholipase A1/A2: AXX16_0364.
- Phosphatidylcholine <=> (9Z,12Z,15Z)-Octadecatrienoic acid. Phosphatidylcholine + H2O <=> 2-Acyl-sn-glycero-3-phosphocholine + (9Z,12Z,15Z)-Octadecatrienoic acid (R07860, EC 3.1.1.32). Catalysed by phospholipase A1/A2: AXX16_0364.
- ADP <=> ATP. ATP + NDP <=> ADP + Nucleoside triphosphate (R00331, EC 2.7.4.6). Catalysed by nucleoside-diphosphate kinase: AXX16_1694.

The pathway described above: Biosynthesis of secondary metabolites - Serratia rubidaea
KEGG pathway srz01110
